One subsystem of filtered-Reactions.tbl (DriesClose/Validation-PaRMMoSaHN), a genome-scale metabolic model of an organism or community that the file does not name: 10 reactions and 4 genes.

- beta-D-Glucose + ATP -> H+ + ADP + beta-D-Glucose 6-phosphate in the cytosol. ATP:beta-D-glucose 6-phosphotransferase (EC 2.7.1.1, 2.7.1.2), encoded by EABAIN_11245.
- Phosphate + Starch -> Glucose-1-phosphate + Amylose in the cytosol. 1,4-alpha-D-Glucan:orthophosphate alpha-D-glucosyltransferase (EC 2.4.1.1), encoded by EABAIN_03840.
- Phosphate + branching glycogen <-> Glucose-1-phosphate + glycogen(n-1)branch in the cytosol. glycogen phosphorylase (EC 2.4.1.1), encoded by EABAIN_03840.
- Maltose + Amylotriose <-> D-Glucose + Maltotetraose in the cytosol. Amylomaltase (maltotriose) (EC 2.4.1.25, 2.4.1.3), encoded by EABAIN_07690 or EABAIN_09055.
- D-Glucose + ATP -> H+ + ADP + D-glucose-6-phosphate in the cytosol. ATP:D-glucose 6-phosphotransferase (EC 2.7.1.1, 2.7.1.2), encoded by EABAIN_11245.
- Maltose + Maltotetraose <-> D-Glucose + Maltopentaose in the cytosol. Amylomaltase (maltotetraose) (EC 2.4.1.25, 2.4.1.3), encoded by EABAIN_07690 or EABAIN_09055.
- Maltose + Maltopentaose <-> D-Glucose + Maltohexaose in the cytosol. Amylomaltase (maltopentaose) (EC 2.4.1.25, 2.4.1.3), encoded by EABAIN_07690 or EABAIN_09055.
- Maltose + Maltohexaose <-> D-Glucose + Maltoheptaose in the cytosol. Amylomaltase (maltohexaose) (EC 2.4.1.25, 2.4.1.3), encoded by EABAIN_07690 or EABAIN_09055.
- ATP + ALPHA-D-GLUCOSE -> H+ + ADP + 6-O-phosphonato-alpha-D-glucopyranose in the cytosol. ATP:alpha-D-glucose 6-phosphotransferase (EC 2.7.1.1, 2.7.1.2), encoded by EABAIN_11245.
- Phosphate + Dextrin -> Glucose-1-phosphate + Amylose in the cytosol. R06185 (EC 2.4.1.1), encoded by EABAIN_03840.

Subsystem: glycogen degradation II